Reactions with no subsystem in Bordetella bronchiseptica (strain MO149)
Subsystem of Path2Models BMID000000142298, a genome-scale metabolic model of Bordetella bronchiseptica (strain MO149). It holds 21 reactions and 88 genes.

1. succinate:acceptor oxidoreductase (MNXR56677_i), EC 1.3.99.1
   AH2 + fumarate(2-) <=> succinate(2-) + an oxidized electron acceptor  (intracellular)
   Genes: BN115_0541 or BN115_1304 or BN115_1558 or BN115_3350 or BN115_3351 or BN115_3352 or BN115_3353
   KEGG R00412

2. O3-acetyl-L-serine:thiosulfate 2-amino-2-carboxyethyltransferase (reducing, L-cysteine-forming) (MNXR15807_i), EC 2.5.1.47, 2.5.1.49, 4.2.99.8
   H(+) + thioredoxin + trioxidosulfanidosulfate(1-) + O-acetyl-L-serine zwitterion <=> thioredoxin disulfide + acetate + L-cysteine zwitterion + HSO(3)(-)  (intracellular)
   Genes: BN115_3248 or BN115_1004 or BN115_3058
   KEGG R04859

3. citrate oxaloacetate-lyase (forming acetate from the pro-S carboxymethyl group of citrate) (MNXR1171_i), EC 4.1.3.6
   citrate <=> acetate + oxaloacetate  (intracellular)
   Genes: BN115_0338 or BN115_0562 or BN115_2318 or BN115_2473 or BN115_3637 or BN115_3767 or BN115_2322 or BN115_3348
   KEGG R00362

4. methanol:hydrogen-peroxide oxidoreductase (MNXR4427_i), EC 1.11.1.21, 1.11.1.6, 1.11.1.7
   2 H2O + formaldehyde <=> methanol + hydrogen peroxide  (intracellular)
   Genes: BN115_4650
   KEGG R00602

5. Cystathionine L-homocysteine-lyase (deaminating) (MNXR14767_i), EC 4.4.1.8
   H2O + cystathionine <=> homocysteine zwitterion + NH4(+) + pyruvate  (intracellular)
   Genes: BN115_0652 or BN115_1495 or BN115_3537 or BN115_4598
   KEGG R01285

6. 2-Acetolactate pyruvate-lyase (carboxylating) (MNXR56370_i), EC 2.2.1.6
   pyruvate + 2-Hydroxyethyl-ThPP <=> H(+) + 2-acetyllactate + Thiamine diphosphate  (intracellular)
   Genes: BN115_0323 or BN115_0334 or BN115_0514 or BN115_0717 or BN115_0882 or BN115_1382 or BN115_1386 or BN115_1555 or BN115_2474 or BN115_3494 or BN115_3558 or BN115_3559 or BN115_4625
   KEGG R03050, R04672

7. pyruvate:NAD+ 2-oxidoreductase (CoA-acetylating) (MNXR4132_i), EC 1.2.1.-, 1.2.1.51, 1.2.4.1, 1.8.1.4, 2.3.1.12
   CoA + pyruvate + NAD(+) <=> NADH(2-) + CO(2) + acetyl-CoA(4-)  (intracellular)
   Genes: BN115_2138 or BN115_2584 or BN115_2585 or BN115_2586 or BN115_3338 or BN115_3343 or BN115_4370 or BN115_4378 or BN115_4380 or BN115_4381
   KEGG R00209

8. Acetyl-CoA:carbon-dioxide ligase (ADP-forming) (MNXR48676_i), EC 6.4.1.2
   acetyl-CoA(4-) + Carboxybiotin-carboxyl-carrier protein <=> malonyl-CoA(5-) + Holo-[carboxylase]  (intracellular)
   Genes: BN115_1520 or BN115_1526 or BN115_1639 or BN115_2434 or BN115_3444 or BN115_4065 or BN115_4066 or BN115_4411 or BN115_4412
   KEGG R04386

9. biotin-carboxyl-carrier-protein:carbon-dioxide ligase (ADP-forming) (MNXR48675_i), EC 6.3.4.14
   ATP + bicarbonate + Holo-[carboxylase] <=> Carboxybiotin-carboxyl-carrier protein + ADP + phosphate  (intracellular)
   Genes: BN115_1526 or BN115_2434 or BN115_4065 or BN115_4412 or BN115_1520 or BN115_1639 or BN115_3444 or BN115_4066 or BN115_4411
   KEGG R04385

10. Tetrahydrosarcinapterin + Acetyl-CoA <=> 5-Methyl-H4SPT + CoA + CO (R10219_i), EC 2.3.1.-
   5,6,7,8-tetrahydrosarcinapterin + acetyl-CoA(4-) <=> 5-methyltetrahydrosarcinapterin(4-) + CoA + carbon monoxide(1+)  (intracellular)
   Genes: BN115_0267 or BN115_0375 or BN115_0376
   KEGG R10219

11. 2-Oxoglutarate dehydrogenase complex (MNXR595_i), EC 1.2.1.52, 1.2.4.2, 1.8.1.4, 2.3.1.61
   CoA + 2-oxoglutarate + NAD(+) <=> NADH(2-) + CO(2) + succinyl-CoA(5-)  (intracellular)
   Genes: BN115_2138 or BN115_2584 or BN115_3338 or BN115_3339 or BN115_3340 or BN115_4370
   KEGG R08549

12. 2-oxoglutarate:[dihydrolipoyllysine-residue succinyltransferase]-lipoyllysine 2-oxidoreductase (decarboxylating, acceptor-succinylating) (MNXR48458_i), EC 1.2.4.2
   2 H(+) + 2-oxoglutarate + Enzyme N6-(lipoyl)lysine <=> CO(2) + [Dihydrolipoyllysine-residue succinyltransferase] S-succinyldihydrolipoyllysine  (intracellular)
   Genes: BN115_2138 or BN115_2584 or BN115_3338 or BN115_3339 or BN115_3340 or BN115_4370
   KEGG R01700

13. R09094 (MNXR55423_i)
   H(+) + formate <=> CO(2) + H2  (intracellular)
   Genes: BN115_1276 or BN115_1278 or BN115_1279 or BN115_1280 or BN115_2912 or BN115_2914 or BN115_2915
   KEGG R09094

14. RXN-13158.c (MNXR5662_i), EC 1.1.1.85
   NAD(+) + (2R,3S)-3-isopropylmalate(2-) <=> NADH(2-) + CO(2) + 4-methyl-2-oxopentanoate  (intracellular)
   Genes: BN115_0969 or BN115_2904
   KEGG R10052

15. 2-Propyn-1-al:NAD+ oxidoreductase (MNXR15207_i), EC 1.2.1.3
   H2O + prop-2-ynal + NAD(+) <=> 2 H(+) + NADH(2-) + propynoate  (intracellular)
   Genes: BN115_0289 or BN115_1517 or BN115_4320 or BN115_4622
   KEGG R02940

16. L-Histidinol:NAD+ oxidoreductase (MNXR2968_i), EC 1.1.1.23
   3 H(+) + 2 NADH(2-) + L-histidine zwitterion <=> L-histidinol(1+) + H2O + 2 NAD(+)  (intracellular)
   Genes: BN115_4523
   KEGG R01158

17. citrate hydroxymutase (MNXR30608_i), EC 4.2.1.3
   isocitrate(3-) <=> citrate  (intracellular)
   Genes: BN115_1299 or BN115_1746 or BN115_1752 or BN115_3358
   KEGG R01324

18. 3-isopropylmalate dehydratase (MNXR6217_i), EC 4.2.1.33
   (2S)-2-isopropylmalate(2-) <=> (2R,3S)-3-isopropylmalate(2-)  (intracellular)
   Genes: BN115_0971 or BN115_2327 or BN115_2906 or BN115_3774 or BN115_0538 or BN115_0970 or BN115_2326 or BN115_2905 or BN115_3775
   KEGG R10170

19. BIOMASS_REACTION
   glycine + L-tyrosine zwitterion + L-aspartate(1-) + L-lysinium(1+) + L-threonine zwitterion + L-isoleucine zwitterion + L-leucine zwitterion + L-valine zwitterion + L-argininium(1+) + L-asparagine zwitterion + glutamate(1-) + L-glutamine zwitterion + L-proline + L-histidine zwitterion + L-alanine zwitterion + L-serine + L-cysteine zwitterion + L-methionine zwitterion + L-phenylalanine + L-tryptophan zwitterion + AMP + GMP(3-) + CMP + UMP(2-) + dAMP + dGMP(2-) + dCMP(2-) + dTMP + glycogen + ATP => ADP + phosphate + biomass  (biomass)

20. R07465 (MNXR17319_i)
   2-iminoacetate + C15815 + L-tyrosine zwitterion <=> 4-methyl-5-(2-phosphonatooxyethyl)thiazole(2-)  (intracellular)
   Genes: BN115_4135
   KEGG R07465

21. R07464 (MNXR17318_i)
   4-methyl-5-(2-phosphonatooxyethyl)thiazole(2-) <=> C15815 + 1-deoxy-D-xylulose 5-phosphate(2-) + L-tyrosine zwitterion  (intracellular)
   Genes: BN115_4135
   KEGG R07464